One subsystem of phaeogem Ectocarpus sp6 SP, a genome-scale metabolic model of Ectocarpus: 7 reactions and 40 genes.

reaction | equation | compartment | EC | gene rule | PMID
Acetyl-CoA:acetyl-CoA C-acetyltransferase | 2 acetyl-CoA <-> acetoacetyl-CoA + CoA | cytosol | - | (Ecto_sp6_S_contig43_12239_1) or (Ecto_sp6_S_contig28_8347_1) or (Ecto_sp6_S_contig101_808_1) or (Ecto_sp6_S_contig58_14411_1) or (Ecto_sp6_S_contig13_2729_1) or (Ecto_sp6_S_contig8_17181_1) or (Ecto_sp6_S_contig3_8896_1) | -
3-hydroxyacyl-CoA dehydrogenase | (S)-3-hydroxybutanoyl-CoA + NAD+ <-> acetoacetyl-CoA + NADH + H+ | cytosol | - | (Ecto_sp6_S_contig8_17245_1 and Ecto_sp6_S_contig142_3719_1) or (Ecto_sp6_S_contig101_808_1) or (Ecto_sp6_S_contig3_8896_1) or (Ecto_sp6_S_contig39_11111_1) or (Ecto_sp6_S_contig45_12471_1) or (Ecto_sp6_S_contig8_17181_1) or (Ecto_sp6_S_contig63_15159_1) or (Ecto_sp6_S_contig1_229_1) or (Ecto_sp6_S_contig113_1619_1) or (Ecto_sp6_S_contig1_299_1) or (Ecto_sp6_S_contig23_7172_1) or (Ecto_sp6_S_contig8_17245_1) | -
(R)-2-Methyl-3-oxopropanoyl-CoA CoA-carbonylmutase | (R)-methylmalonyl-CoA <-> succinyl-CoA | cytosol | - | Ecto_sp6_S_contig118_1860_1 | -
Propanoyl-CoA:carbon-dioxide ligase (ADP-forming) | ATP + propanoyl-CoA + hydrogencarbonate <-> H+ + (S)-methylmalonyl-CoA + phosphate + ADP | cytosol | - | (Ecto_sp6_S_contig138_3360_1) or (Ecto_sp6_S_contig84_17598_1) or (Ecto_sp6_S_contig41_11986_1) or (Ecto_sp6_S_contig41_11987_1) or (Ecto_sp6_S_contig173_5028_1) or (Ecto_sp6_S_contig41_11987_1 and Ecto_sp6_S_contig41_11986_1) | -
Carbonic acid hydro-lyase | hydrogencarbonate + H+ <-> CO2 + H2O | cytosol | - | (Ecto_sp6_S_contig33_9982_1) or (Ecto_sp6_S_contig11_1319_1) or (Ecto_sp6_S_contig47_12732_1) or (Ecto_sp6_S_contig5_13124_1) or (Ecto_sp6_S_contig47_12732_1 and Ecto_sp6_S_contig33_9982_1) or (Ecto_sp6_S_contig25_7697_1) or (Ecto_sp6_S_contig15_4167_1) | -
biotin carboxylase | hydrogencarbonate + a [biotin carboxyl-carrier-protein dimer]-N6-biotinyl-L-lysine + ATP -> phosphate + a [carboxyl-carrier protein dimer]-N6-carboxybiotinyl-L-lysine + ADP + H+ | cytosol | - | (Ecto_sp6_S_contig8_17048_1) or (Ecto_sp6_S_contig78_16838_1) or (Ecto_sp6_S_contig17_4934_1) or (Ecto_sp6_S_contig8_17049_1) or (Ecto_sp6_S_contig75_16590_1) or (Ecto_sp6_S_contig112_1553_1) or (Ecto_sp6_S_contig138_3360_1) or (Ecto_sp6_S_contig5_13131_1 and Ecto_sp6_S_contig299_8751_1) or (Ecto_sp6_S_contig8_17049_1 and Ecto_sp6_S_contig17_4934_1 and Ecto_sp6_S_contig17_4935_1) or (Ecto_sp6_S_contig8_17049_1 and Ecto_sp6_S_contig17_4935_1) or (Ecto_sp6_S_contig9_18073_1) | -
RXN0-5055 | acetyl-CoA + a [carboxyl-carrier protein dimer]-N6-carboxybiotinyl-L-lysine -> malonyl-CoA + a [biotin carboxyl-carrier-protein dimer]-N6-biotinyl-L-lysine | cytosol | - | (Ecto_sp6_S_contig112_1553_1) or (Ecto_sp6_S_contig75_16590_1) or (Ecto_sp6_S_contig84_17598_1) or (Ecto_sp6_S_contig41_11986_1) or (Ecto_sp6_S_contig17_4934_1) or (Ecto_sp6_S_contig202_6362_1) or (Ecto_sp6_S_contig41_11987_1) or (Ecto_sp6_S_contig8_17049_1) or (Ecto_sp6_S_contig41_11987_1 and Ecto_sp6_S_contig41_11986_1) or (Ecto_sp6_S_contig8_17049_1 and Ecto_sp6_S_contig17_4934_1 and Ecto_sp6_S_contig17_4935_1) or (Ecto_sp6_S_contig8_17048_1) or (Ecto_sp6_S_contig177_5090_1 and Ecto_sp6_S_contig202_6362_1) or (Ecto_sp6_S_contig9_18073_1) or (Ecto_sp6_S_contig8_17049_1 and Ecto_sp6_S_contig17_4935_1) or (Ecto_sp6_S_contig173_5028_1) | -

Genes: Ecto_sp6_S_contig43_12239_1, Ecto_sp6_S_contig28_8347_1, Ecto_sp6_S_contig101_808_1, Ecto_sp6_S_contig58_14411_1, Ecto_sp6_S_contig13_2729_1, Ecto_sp6_S_contig8_17181_1, Ecto_sp6_S_contig3_8896_1, Ecto_sp6_S_contig8_17048_1, Ecto_sp6_S_contig78_16838_1, Ecto_sp6_S_contig17_4934_1, Ecto_sp6_S_contig8_17049_1, Ecto_sp6_S_contig75_16590_1, Ecto_sp6_S_contig112_1553_1, Ecto_sp6_S_contig138_3360_1, Ecto_sp6_S_contig5_13131_1, Ecto_sp6_S_contig299_8751_1, Ecto_sp6_S_contig17_4935_1, Ecto_sp6_S_contig9_18073_1, Ecto_sp6_S_contig118_1860_1, Ecto_sp6_S_contig84_17598_1, Ecto_sp6_S_contig41_11986_1, Ecto_sp6_S_contig41_11987_1, Ecto_sp6_S_contig173_5028_1, Ecto_sp6_S_contig8_17245_1, Ecto_sp6_S_contig142_3719_1, Ecto_sp6_S_contig39_11111_1, Ecto_sp6_S_contig45_12471_1, Ecto_sp6_S_contig63_15159_1, Ecto_sp6_S_contig1_229_1, Ecto_sp6_S_contig113_1619_1, Ecto_sp6_S_contig1_299_1, Ecto_sp6_S_contig23_7172_1, Ecto_sp6_S_contig202_6362_1, Ecto_sp6_S_contig177_5090_1, Ecto_sp6_S_contig33_9982_1, Ecto_sp6_S_contig11_1319_1, Ecto_sp6_S_contig47_12732_1, Ecto_sp6_S_contig5_13124_1, Ecto_sp6_S_contig25_7697_1, Ecto_sp6_S_contig15_4167_1

Subsystem: 3-hydroxypropanoate/4-hydroxybutanate cycle